Cardiolipin Biosynthesis CL(18:1(11Z)/18:0/18:1(11Z)/18:0) (SMP0028499, PW029376)

Organism: Homo sapiens
Category: Metabolic

Description
Cardiolipin (CL) is an important component of the inner mitochondrial membrane where it constitutes about 20% of the total lipid composition. It is essential for the optimal function of numerous enzymes that are involved in mitochondrial energy metabolism. (Wikipedia) Cardiolipin biosynthesis occurs mainly in the mitochondria, but there also exists an alternative synthesis route for CDP-diacylglycerol that takes place in the endoplasmic reticulum. This second route may supplement this pathway. All membrane-localized enzymes are coloured dark green in the image. First, dihydroxyacetone phosphate (or glycerone phosphate) from glycolysis is used by the cytosolic enzyme glycerol-3-phosphate dehydrogenase [NAD(+)] to synthesize sn-glycerol 3-phosphate. Second, the mitochondrial outer membrane enzyme glycerol-3-phosphate acyltransferase esterifies an acyl-group to the sn-1 position of sn-glycerol 3-phosphate to form 1-acyl-sn-glycerol 3-phosphate (lysophosphatidic acid or LPA). Third, the enzyme 1-acyl-sn-glycerol-3-phosphate acyltransferase converts LPA into phosphatidic acid (PA or 1,2-diacyl-sn-glycerol 3-phosphate) by esterifying an acyl-group to the sn-2 position of the glycerol backbone. PA is then transferred to the inner mitochondrial membrane to continue cardiolipin synthesis. Fourth, magnesium-dependent phosphatidate cytidylyltransferase catalyzes the conversion of PA into CDP-diacylglycerol. Fifth, CDP-diacylglycerol--glycerol-3-phosphate 3-phosphatidyltransferase synthesizes phosphatidylglycerophosphate (PGP). Sixth, phosphatidylglycerophosphatase and protein-tyrosine phosphatase dephosphorylates PGP to form phosphatidylglycerol (PG). Last, cardiolipin synthase catalyzes the synthesis of cardiolipin by transferring a phosphatidyl group from a second CDP-diacylglycerol to PG. It requires a divalent metal cation cofactor.

Proteins
Phosphatidate cytidylyltransferase 2 (CDS2, O95674); Cardiolipin synthase (CRLS1, Q9UJA2); CDP-diacylglycerol--glycerol-3-phosphate 3-phosphatidyltransferase, mitochondrial (PGS1, Q32NB8); Glycerol-3-phosphate acyltransferase 1, mitochondrial (GPAM, Q9HCL2); Glycerol-3-phosphate dehydrogenase [NAD(+)], cytoplasmic (GPD1, P21695); Phosphatidylglycerophosphatase and protein-tyrosine phosphatase 1 (PTPMT1, Q8WUK0); 1-acyl-sn-glycerol-3-phosphate acyltransferase epsilon (AGPAT5, Q9NUQ2)

Metabolites
CDP-DG(18:1(11Z)/18:0); CL(18:1(11Z)/18:0/18:1(11Z)/18:0); Coenzyme A; Cytidine monophosphate; Cytidine triphosphate; Dihydroxyacetone phosphate; Glycerol 3-phosphate; Hydrogen Ion; LPA(18:1(11Z)/0:0); NAD; NADH; PA(18:1(11Z)/18:0); PG(18:1(11Z)/18:0); PGP(18:1(11Z)/18:0); Phosphate; Pyrophosphate; Stearoyl-CoA; Water; cis-Vaccenoyl-CoA

Reactions
1. NADH + Dihydroxyacetone phosphate + Hydrogen Ion => NAD + Glycerol 3-phosphate; catalyst: Glycerol-3-phosphate dehydrogenase [NAD(+)], cytoplasmic (GPD1)
2. Glycerol 3-phosphate + cis-Vaccenoyl-CoA => Coenzyme A + LPA(18:1(11Z)/0:0); catalyst: Glycerol-3-phosphate acyltransferase 1, mitochondrial (GPAM)
3. Stearoyl-CoA + LPA(18:1(11Z)/0:0) => Coenzyme A + PA(18:1(11Z)/18:0); catalyst: 1-acyl-sn-glycerol-3-phosphate acyltransferase epsilon (AGPAT5)
4. Cytidine triphosphate + PA(18:1(11Z)/18:0) => CDP-DG(18:1(11Z)/18:0) + Pyrophosphate; catalyst: Phosphatidate cytidylyltransferase 2 (CDS2); EC 2.7.7.41
5. CDP-DG(18:1(11Z)/18:0) + Glycerol 3-phosphate => Cytidine monophosphate + PGP(18:1(11Z)/18:0); catalyst: CDP-diacylglycerol--glycerol-3-phosphate 3-phosphatidyltransferase, mitochondrial (PGS1); EC 2.7.8.5
6. Water + PGP(18:1(11Z)/18:0) => Phosphate + PG(18:1(11Z)/18:0); catalyst: Phosphatidylglycerophosphatase and protein-tyrosine phosphatase 1 (PTPMT1)
7. CDP-DG(18:1(11Z)/18:0) + PG(18:1(11Z)/18:0) => Cytidine monophosphate + CL(18:1(11Z)/18:0/18:1(11Z)/18:0); catalyst: Cardiolipin synthase (CRLS1)

Linked pathways
Glycolysis via Dihydroxyacetone phosphate

References
PMID 16678169, PMID 21173190, PMID 22409430, PMID 18238778, PMID 16460752, PMID 24549054, PMID 7772607, PMID 14702039, PMID 17974005